One subsystem of AGORA2 Staphylococcus aureus M0288, a genome-scale metabolic model of Staphylococcus aureus M0288, version 2.01: 3 reactions and 8 genes.

1. Superoxide Dismutase, EC 1.15.1.1
   2 H+ + 2 superoxide → Hydrogen peroxide + O2  (cytosol)
   Genes: (B960_RS09480 or B960_RS15985) or (B960_RS09480 or B960_RS15985)

2. hydrogen peroxide reductase (thioredoxin), EC 1.11.1.7
   Hydrogen peroxide + Reduced thioredoxin → 2 H2O + Oxidized thioredoxin  (cytosol)
   Genes: B960_RS07205 or B960_RS11625 or B960_RS05605 or B960_RS14535 or B960_RS05575

3. Hydrogen-Peroxide:Hydrogen-Peroxide Oxidoreductase Ec:1.11.1.6
   2 Hydrogen peroxide → 2 H2O + O2  (cytosol)
   Genes: B960_RS08165

Genes: B960_RS09480, B960_RS15985, B960_RS07205, B960_RS11625, B960_RS05605, B960_RS14535, B960_RS05575, B960_RS08165

Subsystem: ROS detoxification